acetoacetate degradation (to acetyl CoA) in an organism or community that the file does not name
Subsystem of filtered-Reactions.tbl (DriesClose/Validation-PaRMMoSaHN), a genome-scale metabolic model of an organism or community that the file does not name. It holds 3 reactions and 3 genes.

- 2 Acetyl-CoA ⇌ CoA + Acetoacetyl-CoA in the cytosol. Acetyl-CoA:acetyl-CoA C-acetyltransferase (EC 2.3.1.16, 2.3.1.9), encoded by EGBHEG_13825 or EGBHEG_24725. KEGG R00238; MetaNetX MNXR95194.
- Butyryl-CoA + Acetoacetate ⇌ Acetoacetyl-CoA + Butyrate in the cytosol. Butanoyl-CoA:acetoacetate CoA-transferase (EC 2.8.3.9), encoded by EGBHEG_04455. KEGG R01365; MetaNetX MNXR106951.
- Acetyl-CoA + Butyryl-CoA ⇌ CoA + 3-Oxohexanoyl-CoA in the cytosol. butanoyl-CoA:acetyl-CoA C-butanoyltransferase (EC 2.3.1.9, 2.3.1.16), encoded by EGBHEG_13825 or EGBHEG_24725. KEGG R01177; MetaNetX MNXR95196.

Genes: EGBHEG_13825, EGBHEG_24725, EGBHEG_04455